Organism: Bos taurus
Category: Metabolic
Propagated by homology from PW022362

Summary:
A triglyceride (TG, triacylglycerol, TAG, or triacylglyceride) is an ester derived from glycerol and three fatty acids. Triglycerides are the main constituents of body fat in humans and other animals, as well as vegetable fat. They are also present in the blood to enable the bidirectional transference of adipose fat and blood glucose from the liver, and are a major component of human skin oils (Wikipedia). De novo biosynthesis of triglycerides is also known as the phosphatidic acid pathway, and it is mainly associated with the liver and adipose tissue. All membrane-localized enzymes are coloured dark green in the image. First, dihydroxyacetone phosphate (or glycerone phosphate) from glycolysis is used by the cytosolic enzyme glycerol-3-phosphate dehydrogenase [NAD(+)] to synthesize sn-glycerol 3-phosphate. Second, the mitochondrial outer membrane enzyme glycerol-3-phosphate acyltransferase esterifies an acyl-group to the sn-1 position of sn-glycerol 3-phosphate to form 1-acyl-sn-glycerol 3-phosphate (lysophosphatidic acid or LPA). The next three steps are localized to the endoplasmic reticulum membrane. The enzyme 1-acyl-sn-glycerol-3-phosphate acyltransferase converts LPA into phosphatidic acid (1,2-diacyl-sn-glycerol 3-phosphate) by esterifying an acyl-group to the sn-2 position of the glycerol backbone. Next, magnesium-dependent phosphatidate phosphatase catalyzes the conversion of phosphatidic acid into diacylglycerol. Last, the enzyme diacylglycerol O-acyltransferase synthesizes triacylglycerol from diacylglycerol and a fatty acyl-CoA.

Reactions and transport:
1. NADH + Dihydroxyacetone phosphate + Hydrogen Ion => NAD + Glycerol 3-phosphate; catalysed by Glycerol-3-phosphate dehydrogenase [NAD(+)], cytoplasmic (GPD1)
2. Palmitoleyl-CoA + Glycerol 3-phosphate => Coenzyme A + LPA(16:1(9Z)/0:0); catalysed by Dihydroxyacetone phosphate acyltransferase (GNPAT)
3. Transport: LPA(16:1(9Z)/0:0) [Mitochondrial Outer Membrane] => LPA(16:1(9Z)/0:0) [Endoplasmic Reticulum Membrane]
4. LPA(16:1(9Z)/0:0) + Arachidonyl-CoA => Coenzyme A + PA(16:1(9Z)/20:4(5Z,8Z,11Z,14Z)); catalysed by 1-acyl-sn-glycerol-3-phosphate acyltransferase alpha (AGPAT1)
5. Water + PA(16:1(9Z)/20:4(5Z,8Z,11Z,14Z)) => DG(16:1(9Z)/20:4(5Z,8Z,11Z,14Z)/0:0) + Phosphate; catalysed by Lipin 1 (LPIN1)
6. Osbondoyl-CoA + DG(16:1(9Z)/20:4(5Z,8Z,11Z,14Z)/0:0) => Coenzyme A + TG(16:1(9Z)/20:4(5Z,8Z,11Z,14Z)/22:5(4Z,7Z,10Z,13Z,16Z)); catalysed by Diacylglycerol O-acyltransferase 1 (DGAT1)

Linked pathways:
Glycolysis via Dihydroxyacetone phosphate

Proteins:
Glycerol-3-phosphate dehydrogenase [NAD(+)], cytoplasmic (GPD1, Q5EA88); Dihydroxyacetone phosphate acyltransferase (GNPAT, A4IF87); Lipin 1 (LPIN1, E1BPE8); Diacylglycerol O-acyltransferase 1 (DGAT1, Q8MK44); 1-acyl-sn-glycerol-3-phosphate acyltransferase alpha (AGPAT1, Q95JH2)

Metabolites:
Arachidonyl-CoA; Coenzyme A; DG(16:1(9Z)/20:4(5Z,8Z,11Z,14Z)/0:0); Dihydroxyacetone phosphate; Glycerol 3-phosphate; Hydrogen Ion; LPA(16:1(9Z)/0:0); NAD; NADH; Osbondoyl-CoA; PA(16:1(9Z)/20:4(5Z,8Z,11Z,14Z)); Palmitoleyl-CoA; Phosphate; TG(16:1(9Z)/20:4(5Z,8Z,11Z,14Z)/22:5(4Z,7Z,10Z,13Z,16Z)); Water

References:
PMID 8944226

Pathway: De Novo Triacylglycerol Biosynthesis TG(16:1(9Z)/20:4(5Z,8Z,11Z,14Z)/22:5(4Z,7Z,10Z,13Z,16Z)) (SMP0074476, PW075492)